699186.6 (emmamglass/Bacterial_Pathogens_GENRE_Database): Fluorobenzoate degradation
Organism: Enterococcus faecalis R712
4 reactions and 2 genes.
The model file names no subsystems; reactions are grouped by the subsystem or pathway that their identifiers have in BiGG, VMH, KEGG or MetaCyc, so a group may be only a fragment of its pathway.
Gene identifiers with a prefix, such as psuu:Psuf_018500, appear to be sequence matches in KEGG and can belong to other species.

- 4-Fluoromuconolactone → 3-Fluoro-cis,cis-muconate + H+ in the cytosol. 4-fluoromuconolactone lyase (decyclizing) (EC 5.5.1.1), encoded by psuu:Psuf_018500.
- 5-Fluoromuconolactone + H2O ⇌ F- + 2 H+ + Maleylacetate in the cytosol. 5-fluoromuconolactone lactonohydrolase (EC 3.1.1.45), encoded by llu:AKJ09_01258.
- H2O + 4-Fluoromuconolactone ⇌ 2 H+ + F- + Maleylacetate in the cytosol. 4-fluoromuconolactone lactonohydrolase (EC 3.1.1.45), encoded by llu:AKJ09_01258.
- O-Acetyl-L-homoserine + Selenocysteine ⇌ Acetate + H+ + Selenocystathionine in the cytosol. 5-keto-D-fructose reductase (NADP+) (EC 1.1.1.124, 1.1.1.138, 1.1.1.14), no gene assigned.